Cardiolipin Biosynthesis CL(14:0/14:1(9Z)/18:1(9Z)/22:1(11Z)) (SMP0007774, PW008632)

Organism: Saccharomyces cerevisiae
Category: Metabolic

Description:
The biosynthesis of cardiolipin (CL) begins in the endoplasmic reticulum. Glycerone phosphate interacts with an NADPH resulting in the release of NADP and glycerol 3-phosphate. Glycerol 3-phosphate reacts with glycerol-3-phosphate O-acyltransferase resulting in the release of 1-acyl-sn-glycerol 3-phosphate (lysophosphatidic acid or LysoPA). The resulting compound reacts with an acyl-CoA via lysophosphatidate acyltransferase, resulting in the release of a phosphatidic acid (PA or 1,2-diacyl-sn-glycerol 3-phosphate). Phosphatidic acid is transported to the mitochondrial outer membrane. Once in, it gets transported into the mitochondrial inner membrane. The phosphatidic acid reacts with cytidine triphosphate through a phosphatidate cytidyltransferase resulting in the release of a CDP-diacylglycerol (CDP-DG). The resulting compound reacts with a glycerol 3-phosphate through a CDP-diacylglycerol-glycerol-3-phosphate 3-phosphatidyltransferase resulting in the release of cytidine monophosphate and phosphatidylglycerophosphate (PGP). PGP reacts with phosphatidylglycerophosphatase GEP4 resulting in the release of phosphatidylglycerol (PG). PG reacts with a CDP-DG through a cardiolipin synthase resulting in the release of CL and cytidine monophosphate. Cardiolipin remodelling begins with the removal of an acyl chain to form 1-monolysocardiolipin (1-MLCL) via the lipase Cld1p. This is followed by the enzyme Taz1p transferring an acyl chain from a phospholipid (e.g. phosphatidylcholine) to reform cardiolipin.

Reactions:
1. Hydrogen Ion + Glycerone phosphate + NADPH => NADP + Glycerol 3-phosphate
2. (2E)-Hexadecenoyl-CoA + Glycerol 3-phosphate => Coenzyme A + 1-palmitoylglycerol 3-phosphate; catalysed by Glycerol-3-phosphate O-acyltransferase (GPT2, SCT1)
3. Palmityl-CoA + 1-palmitoylglycerol 3-phosphate => Coenzyme A + PA(14:0/14:1(9Z)); catalysed by oleoyl-CoA: lysophosphatidate acyltransferase (LOA1, ALE1, TGL4, SLC1, TGL5)
4. Transport: PA(14:0/14:1(9Z)) [Mitochondrial Outer Membrane] => PA(14:0/14:1(9Z)) [Inner Membrane]; transporter: Ups1/Mdm35p heterodimer (UPS1, MDM35)
5. Transport: PA(14:0/14:1(9Z)) [Endoplasmic Reticulum] => PA(14:0/14:1(9Z)) [Mitochondrial Outer Membrane]; transporter: ERMES COMPLEX (MMM1, MDM12, MDM10, MDM34)
6. PA(14:0/14:1(9Z)) + Cytidine triphosphate + Hydrogen Ion => CDP-DG(14:0/14:1(9Z)) + Pyrophosphate; catalysed by Phosphatidate cytidylyltransferase (CDS1, TAM41); EC 2.7.7.41
7. CDP-DG(14:0/14:1(9Z)) + Glycerol 3-phosphate => Cytidine monophosphate + PGP(16:0/16:0) + Hydrogen Ion; catalysed by CDP-diacylglycerol--glycerol-3-phosphate 3-phosphatidyltransferase (PGS1); EC 2.7.8.5
8. Water + PGP(16:0/16:0) => PG(16:0/16:0) + Phosphate; catalysed by Phosphatidylglycerophosphatase GEP4, mitochondrial (GEP4); EC 3.1.3.27
9. PG(16:0/16:0) + CDP-DG(16:0/16:0) => Cytidine monophosphate + CL(14:0/14:1(9Z)/18:1(9Z)/22:1(11Z)) + Hydrogen Ion; catalysed by Cardiolipin synthase (CMP-forming) (CRD1); EC 2.7.8.41
10. CL(14:0/14:1(9Z)/18:1(9Z)/22:1(11Z)) => CL(14:0/14:1(9Z)/18:1(9Z)/22:1(11Z)) (the change is not specified)
11. CL(14:0/14:1(9Z)/18:1(9Z)/22:1(11Z)) => 1-MLCL(0:0/14:0/14:1(9Z)/18:1(9Z)); catalysed by lipase Cldp1 (CENPK1137D_3078)
12. 1-MLCL(0:0/14:0/14:1(9Z)/18:1(9Z)) => 2-MLCL(14:0/14:1(9Z)/18:1(9Z)/0:0)
13. 2-MLCL(14:0/14:1(9Z)/18:1(9Z)/0:0) => 2-MLCL(14:0/14:1(9Z)/18:1(9Z)/0:0) (the change is not specified)
14. 2-MLCL(14:0/14:1(9Z)/18:1(9Z)/0:0) => CL(14:0/14:1(9Z)/18:1(9Z)/22:1(11Z)); catalysed by transacylase Taz1p (CENPK1137D_1833)

Proteins:
Glycerol-3-phosphate O-acyltransferase 2 (GPT2, P36148); Glycerol-3-phosphate O-acyltransferase 1 (SCT1, P32784); acyl-CoA:lyso-phospholipid acyltransferase (ALE1, Q08548); Probable 1-acyl-sn-glycerol-3-phosphate acyltransferase (SLC1, P33333); Lipase 4 (TGL4, P36165); Lysophosphatidic acid:oleoyl-CoA acyltransferase 1 (LOA1, Q06508); Lipase 5 (TGL5, Q12043); CDP-diacylglycerol--glycerol-3-phosphate 3-phosphatidyltransferase (PGS1, P25578); Phosphatidate cytidylyltransferase, mitochondrial (TAM41, P53230); Phosphatidylglycerophosphatase GEP4, mitochondrial (GEP4, P38812); Protein UPS1, mitochondrial (UPS1, Q05776); Mitochondrial distribution and morphology protein 34 (MDM34, P53083); Phosphatidate cytidylyltransferase (CDS1, P38221); Mitochondrial distribution and morphology protein 35 (MDM35, O60200); Maintenance of mitochondrial morphology protein 1 (MMM1, P41800); Mitochondrial distribution and morphology protein 10 (MDM10, P18409); Mitochondrial distribution and morphology protein 12 (MDM12, Q92328); Cardiolipin synthase (CMP-forming) (CRD1, Q07560); lipase Cldp1 (CENPK1137D_3078, N1P9W4); transacylase Taz1p (CENPK1137D_1833, N1NWI7)

Metabolites:
(2E)-Hexadecenoyl-CoA; 1-MLCL(0:0/14:0/14:1(9Z)/18:1(9Z)); 1-palmitoylglycerol 3-phosphate; 2-MLCL(14:0/14:1(9Z)/18:1(9Z)/0:0); CDP-DG(14:0/14:1(9Z)); CDP-DG(16:0/16:0); CL(14:0/14:1(9Z)/18:1(9Z)/22:1(11Z)); Coenzyme A; Cytidine monophosphate; Cytidine triphosphate; Glycerol 3-phosphate; Glycerone phosphate; Hydrogen Ion; NADP; NADPH; PA(14:0/14:1(9Z)); PG(16:0/16:0); PGP(16:0/16:0); Palmityl-CoA; Phosphate; Pyrophosphate; Water